1380768.3 (emmamglass/PATHGENN): Transport
Organism: Campylobacter jejuni subsp. jejuni 00-2538
35 reactions.
The model file names no subsystems; reactions are grouped by the subsystem or pathway that their identifiers have in BiGG, VMH, KEGG or MetaCyc, so a group may be only a fragment of its pathway.

1. Folate Transport (Plasma Membrane) (rxn29888_c)
   Folate [extracellular] => Folate [cytosol]

2. tryptophan uptake (rxn05222_c)
   L-Tryptophan [extracellular] => L-Tryptophan [cytosol]

3. Potassium uptake (rxn05206_c), EC 1.A.1.-.-
   K+ [extracellular] => K+ [cytosol]

4. L-leucine transport via diffusion (extracellular to periplasm) (rxn08786_c)
   L-Leucine [extracellular] => L-Leucine [cytosol]

5. Trans-Rxnbwi-115362.Ce.Maizeexp.Val_Val (rxn05245_c)
   L-Valine [extracellular] => L-Valine [cytosol]

6. L-isoleucine transport via diffusion (extracellular to periplasm) (rxn08747_c)
   L-Isoleucine [extracellular] => L-Isoleucine [cytosol]

7. L-methionine transport via diffusion (extracellular to periplasm) (rxn08920_c)
   L-Methionine [extracellular] => L-Methionine [cytosol]

8. L-threonine transport via diffusion (extracellular to periplasm) (rxn09307_c)
   L-Threonine [extracellular] => L-Threonine [cytosol]

9. manganese transport in via permease (no H+) (rxn08947_c)
   Mn2+ [extracellular] => Mn2+ [cytosol]

10. cytosine transport via diffusion (extracellular to periplasm) (rxn08267_c)
   Cytosine [extracellular] => Cytosine [cytosol]

11. L-lysine transport via diffusion (extracellular to periplasm) (rxn08856_c)
   L-Lysine [extracellular] => L-Lysine [cytosol]

12. magnesium transport in/out via permease (no H+) (rxn05616_c), EC 1.A.35.-.-
   Mg [extracellular] => Mg [cytosol]

13. L-arginine transport via diffusion (extracellular to periplasm) (rxn08155_c)
   L-Arginine [extracellular] => L-Arginine [cytosol]

14. Vitamin B6 Transport (Plasma Membrane) (rxn13097_c)
   Pyridoxol [extracellular] => Pyridoxol [cytosol]

15. cobalt (Co+2) transport via diffusion (extracellular to periplasm) (rxn08241_c)
   Co2+ [extracellular] => Co2+ [cytosol]

16. L-Isoleucine Transport In Via Sodium Symport (rxn05241_c)
   L-Isoleucine [extracellular] + Na+ [extracellular] => L-Isoleucine [cytosol] + Na+ [cytosol]

17. calcium (Ca+2) transport via diffusion (extracellular to periplasm) (rxn08186_c)
   Ca2+ [extracellular] => Ca2+ [cytosol]

18. L-cysteine transport via diffusion (extracellular to periplasm) (rxn08284_c)
   L-Cysteine [extracellular] => L-Cysteine [cytosol]

19. phosphate transport via diffusion (extracellular to periplasm) (rxn09121_c)
   Phosphate [extracellular] => Phosphate [cytosol]

20. Pantothenate transport via diffusion (extracellular to periplasm) (rxn09166_c)
   PAN [extracellular] => PAN [cytosol]

21. Nicotinamide Transport (rxn10867_c)
   Nicotinamide [extracellular] => Nicotinamide [cytosol]

22. L-tyrosine transport via diffusion (extracellular to periplasm) (rxn09339_c)
   L-Tyrosine [extracellular] => L-Tyrosine [cytosol]

23. L-histidine transport via diffusion (extracellular to periplasm) (rxn08721_c)
   L-Histidine [extracellular] => L-Histidine [cytosol]

24. Riboflavin permease (rxn05224_c)
   Riboflavin [extracellular] => Riboflavin [cytosol]

25. Hypoxanthine transport via diffusion (extracellular to periplasm) (rxn08737_c)
   HYXN [extracellular] => HYXN [cytosol]

26. TRANS-RXN0-240.cp (rxn29122_c)
   BIOT [extracellular] => BIOT [cytosol]

27. chloride (Cl-1) transport via diffusion (extracellular to periplasm) (rxn08234_c)
   Cl- [extracellular] => Cl- [cytosol]

28. D-Glucose Transport Via Pep:Pyr Pts (rxn05226_c)
   D-Glucose [extracellular] + Phosphoenolpyruvate [cytosol] => Pyruvate [cytosol] + D-glucose-6-phosphate [cytosol]

29. aspartate-glutamate peroxisomal shuttle (rxn09865_c)
   L-Glutamate [extracellular] + L-Aspartate [extracellular] => L-Glutamate [cytosol] + L-Aspartate [cytosol]

30. glycine transport in via sodium symport (periplasm) (rxn08661_c)
   Glycine [extracellular] + Na+ [extracellular] => Glycine [cytosol] + Na+ [cytosol]

31. L-glutamine transport via diffusion (extracellular to periplasm) (rxn08625_c)
   L-Glutamine [extracellular] => L-Glutamine [cytosol]

32. L-phenylalanine transport via diffusion (extracellular to periplasm) (rxn09118_c)
   L-Phenylalanine [extracellular] => L-Phenylalanine [cytosol]

33. L-serine via sodium symport (periplasm) (rxn09247_c)
   L-Serine [extracellular] + Na+ [extracellular] => L-Serine [cytosol] + Na+ [cytosol]

34. Na+/Proline-L symporter (periplasm) (rxn09192_c)
   L-Proline [extracellular] + Na+ [extracellular] => L-Proline [cytosol] + Na+ [cytosol]

35. Trans-Rxnbwi-115362.Ce.Maizeexp.Asn_Asn (rxn05220_c)
   L-Asparagine [extracellular] => L-Asparagine [cytosol]